EMBL GEMs Ruminococcus bromii YE282: Methylglyoxal Metabolism
Organism: Ruminococcus bromii YE282
3 reactions and 5 genes.
The model file names no subsystems; reactions are grouped by the subsystem or pathway that their identifiers have in BiGG, VMH, KEGG or MetaCyc, so a group may be only a fragment of its pathway.

1. Hydroxyacylglutathione hydrolase (GLYOX), EC 3.1.2.6
   H2O + (R)-S-Lactoylglutathione → Reduced glutathione + H+ + D-Lactate  (cytosol)
   Genes: WP_092974852.1 or WP_092975799.1

2. Methylglyoxal synthase (MGSA), EC 4.2.3.3
   Dihydroxyacetone phosphate → Methylglyoxal + Phosphate  (cytosol)
   Genes: WP_092978451.1 (can also be spontaneous)

3. Aldose reductase (methylglyoxal) (ALR2), EC 1.1.1.-
   H+ + Methylglyoxal + NADPH → Acetol + NADP+  (cytosol)
   Genes: WP_092976444.1 or WP_092979402.1